O-Antigen nucleotide sugar biosynthesis - Streptococcus mutans GS-5 (serotype c)
KEGG pathway smut00541
Organism: Streptococcus mutans GS-5 (serotype c) (Prokaryotes > Bacteria > Bacilli > Streptococcus)
Derived from the reference map by orthology, which does not show that the pathway is active here.
Class: Metabolism > Glycan biosynthesis and metabolism

[dTDP-L-Rha biosynthesis, Glc-1P => dTDP-L-Rha (module M00793, complete in this genome)]
1. D-Glucose 1-phosphate => dTDP-glucose. dTTP + D-Glucose 1-phosphate <=> Diphosphate + dTDP-glucose (R02328, EC 2.7.7.24). Catalysed by glucose-1-phosphate thymidylyltransferase: SMUGS5_06520.
2. dTDP-glucose => dTDP-4-oxo-6-deoxy-D-glucose. dTDP-glucose <=> dTDP-4-oxo-6-deoxy-D-glucose + H2O (R06513, EC 4.2.1.46). Catalysed by dTDP-glucose 4,6-dehydratase: SMUGS5_06505.
3. dTDP-4-oxo-6-deoxy-D-glucose <=> dTDP-4-dehydro-beta-L-rhamnose (R06514, EC 5.1.3.13). Catalysed by dTDP-4-dehydrorhamnose 3,5-epimerase: SMUGS5_06515.
4. dTDP-4-dehydro-beta-L-rhamnose => dTDP-L-rhamnose. dTDP-L-rhamnose + NADP+ <=> dTDP-4-dehydro-beta-L-rhamnose + NADPH + H+ (R02777, EC 1.1.1.133). Catalysed by dTDP-4-dehydrorhamnose reductase: SMUGS5_03645.

[Further reactions]
  UDP-N-acetyl-alpha-D-glucosamine <=> UDP-N-acetyl-D-mannosamine (R00420, EC 5.1.3.14). Catalysed by UDP-N-acetylglucosamine 2-epimerase (non-hydrolysing): SMUGS5_06415.
  D-Glucose 1-phosphate <=> UDP-glucose. UTP + D-Glucose 1-phosphate <=> Diphosphate + UDP-glucose (R00289, EC 2.7.7.9). Catalysed by UTP--glucose-1-phosphate uridylyltransferase: SMUGS5_01305.
  N-Acetyl-alpha-D-glucosamine 1-phosphate => UDP-N-acetyl-alpha-D-glucosamine. UTP + N-Acetyl-alpha-D-glucosamine 1-phosphate <=> Diphosphate + UDP-N-acetyl-alpha-D-glucosamine (R00416, EC 2.7.7.23). Catalysed by bifunctional UDP-N-acetylglucosamine pyrophosphorylase / glucosamine-1-phosphate N-acetyltransferase: SMUGS5_07360.

[Modules complete in this genome]
  dTDP-L-Rha biosynthesis, Glc-1P => dTDP-L-Rha (M00793)
